Inositol phosphate metabolism in an organism that the file does not name (part 2 of 2)
Subsystem of ecMouseGEM (ecModels, model), a genome-scale metabolic model of an organism that the file does not name. It holds 400 reactions and 105 genes.

197. (arm)
   H2O + phosphatidylinositol-3,5-bisphosphate => pmet_MA-R06591  (cytosol)
   Genes: Ctdspl2 or Dusp11 or Fig4 or Inpp5f or Inppl1 or Mdp1 or Mtmr1 or Mtmr14 or Mtmr2 or Mtmr6 or Mtmr7 or Nt5c or Nt5dc3 or Nt5m or Phpt1 or Plpp6 or Plpp7 or Plppr5 or Pmpca or Ptpdc1 or Ptprq or Sacm1l or Sgpp1 or Sgpp2 or Tns2

198. (No1)
   0.00023148 prot_Q8BG15 + pmet_MA-R06591 => 1-phosphatidyl-1D-myo-inositol-5-phosphate + Pi  (cytosol)
   Genes: Ctdspl2

199. (No2)
   0.00023148 prot_Q6NXK5 + pmet_MA-R06591 => 1-phosphatidyl-1D-myo-inositol-5-phosphate + Pi  (cytosol)
   Genes: Dusp11

200. (No3)
   0.00023148 prot_Q91WF7 + pmet_MA-R06591 => 1-phosphatidyl-1D-myo-inositol-5-phosphate + Pi  (cytosol)
   Genes: Fig4

201. (No4)
   0.0005787 prot_Q8CDA1 + pmet_MA-R06591 => 1-phosphatidyl-1D-myo-inositol-5-phosphate + Pi  (cytosol)
   Genes: Inpp5f

202. (No5)
   0.00023148 prot_Q6P549 + pmet_MA-R06591 => 1-phosphatidyl-1D-myo-inositol-5-phosphate + Pi  (cytosol)
   Genes: Inppl1

203. (No6)
   1.0767e-06 prot_Q9D967 + pmet_MA-R06591 => 1-phosphatidyl-1D-myo-inositol-5-phosphate + Pi  (cytosol)
   Genes: Mdp1

204. (No7)
   0.00023148 prot_Q9Z2C4 + pmet_MA-R06591 => 1-phosphatidyl-1D-myo-inositol-5-phosphate + Pi  (cytosol)
   Genes: Mtmr1

205. (No8)
   0.00023148 prot_Q8VEL2 + pmet_MA-R06591 => 1-phosphatidyl-1D-myo-inositol-5-phosphate + Pi  (cytosol)
   Genes: Mtmr14

206. (No9)
   0.00023148 prot_Q9Z2D1 + pmet_MA-R06591 => 1-phosphatidyl-1D-myo-inositol-5-phosphate + Pi  (cytosol)
   Genes: Mtmr2

207. (No10)
   0.00023148 prot_Q8VE11 + pmet_MA-R06591 => 1-phosphatidyl-1D-myo-inositol-5-phosphate + Pi  (cytosol)
   Genes: Mtmr6

208. (No11)
   0.00023148 prot_Q9Z2C9 + pmet_MA-R06591 => 1-phosphatidyl-1D-myo-inositol-5-phosphate + Pi  (cytosol)
   Genes: Mtmr7

209. (No12)
   0.00023148 prot_Q9JM14 + pmet_MA-R06591 => 1-phosphatidyl-1D-myo-inositol-5-phosphate + Pi  (cytosol)
   Genes: Nt5c

210. (No13)
   0.00023148 prot_Q3UHB1 + pmet_MA-R06591 => 1-phosphatidyl-1D-myo-inositol-5-phosphate + Pi  (cytosol)
   Genes: Nt5dc3

211. (No14)
   0.00023148 prot_Q8VCE6 + pmet_MA-R06591 => 1-phosphatidyl-1D-myo-inositol-5-phosphate + Pi  (cytosol)
   Genes: Nt5m

212. (No15)
   8.3417e-09 prot_Q9DAK9 + pmet_MA-R06591 => 1-phosphatidyl-1D-myo-inositol-5-phosphate + Pi  (cytosol)
   Genes: Phpt1

213. (No16)
   0.00023148 prot_Q9D4F2 + pmet_MA-R06591 => 1-phosphatidyl-1D-myo-inositol-5-phosphate + Pi  (cytosol)
   Genes: Plpp6

214. (No17)
   1.0767e-06 prot_Q91WB2 + pmet_MA-R06591 => 1-phosphatidyl-1D-myo-inositol-5-phosphate + Pi  (cytosol)
   Genes: Plpp7

215. (No18)
   0.00023148 prot_Q8BJ52 + pmet_MA-R06591 => 1-phosphatidyl-1D-myo-inositol-5-phosphate + Pi  (cytosol)
   Genes: Plppr5

216. (No19)
   1.0767e-06 prot_Q9DC61 + pmet_MA-R06591 => 1-phosphatidyl-1D-myo-inositol-5-phosphate + Pi  (cytosol)
   Genes: Pmpca

217. (No20)
   0.00023148 prot_Q6NZK8 + pmet_MA-R06591 => 1-phosphatidyl-1D-myo-inositol-5-phosphate + Pi  (cytosol)
   Genes: Ptpdc1

218. (No21)
   1.0767e-06 prot_P0C5E4 + pmet_MA-R06591 => 1-phosphatidyl-1D-myo-inositol-5-phosphate + Pi  (cytosol)
   Genes: Ptprq

219. (No22)
   0.00023148 prot_Q9EP69 + pmet_MA-R06591 => 1-phosphatidyl-1D-myo-inositol-5-phosphate + Pi  (cytosol)
   Genes: Sacm1l

220. (No23)
   0.00023148 prot_Q9JI99 + pmet_MA-R06591 => 1-phosphatidyl-1D-myo-inositol-5-phosphate + Pi  (cytosol)
   Genes: Sgpp1

221. (No24)
   0.00023148 prot_Q810K3 + pmet_MA-R06591 => 1-phosphatidyl-1D-myo-inositol-5-phosphate + Pi  (cytosol)
   Genes: Sgpp2

222. (No25)
   1.0767e-06 prot_Q8CGB6 + pmet_MA-R06591 => 1-phosphatidyl-1D-myo-inositol-5-phosphate + Pi  (cytosol)
   Genes: Tns2

223. (arm)
   ATP + phosphatidylinositol-3,5-bisphosphate => pmet_MA-R06595  (cytosol)
   Genes: Pip5k1a or Pip5k1b or Pip5k1c or Pip5kl1

224. (No1)
   5.2214e-06 prot_P70182 + pmet_MA-R06595 => ADP + H+ + phosphatidylinositol-3,4,5-trisphosphate  (cytosol)
   Genes: Pip5k1a

225. (No1)
   H2O + phosphatidylinositol-3,4,5-trisphosphate + 1.0767e-06 prot_O08586 => phosphatidylinositol-4,5-bisphosphate + Pi  (cytosol)
   Genes: Pten

226. (arm)
   ATP + phosphatidylinositol-4,5-bisphosphate => pmet_MA-R06555  (cytosol)
   Genes: Hcst or Pik3cb or Pik3cd or Pik3cg or Pik3r2 or Pik3r3 or Pik3r5 or Pik3r6 or (Pik3ca and Pik3r1)

227. (No1)
   pmet_MA-R06555 + 5.2214e-06 prot_Q9QUJ0 => ADP + H+ + phosphatidylinositol-3,4,5-trisphosphate  (cytosol)
   Genes: Hcst

228. (arm)
   H2O + phosphatidylinositol-3,4,5-trisphosphate => pmet_MA-R06557  (cytosol)
   Genes: Asb12 or Ctdspl2 or Dusp11 or Fig4 or Inpp5f or Inppl1 or Mdp1 or Mtmr1 or Mtmr14 or Mtmr2 or Mtmr6 or Mtmr7 or Nt5c or Nt5dc3 or Nt5m or Phpt1 or Plpp6 or Plpp7 or Plppr5 or Pmpca or Ptpdc1 or Ptprq or Sacm1l or Sgpp1 or Sgpp2 or Tns2

229. (No1)
   1.0767e-06 prot_Q9D738 + pmet_MA-R06557 => 1-phosphatidyl-1D-myo-inositol-3,4-bisphosphate + Pi  (cytosol)
   Genes: Asb12

230. (arm)
   1-phosphatidyl-1D-myo-inositol-3,4-bisphosphate + ATP => pmet_MA-R06592  (cytosol)
   Genes: Pip5k1a or Pip5k1b or Pip5k1c or Pip5kl1

231. (No1)
   5.2214e-06 prot_P70182 + pmet_MA-R06592 => ADP + H+ + phosphatidylinositol-3,4,5-trisphosphate  (cytosol)
   Genes: Pip5k1a

232. (No1)
   H2O + phosphatidylinositol-3,4,5-trisphosphate + 1.0767e-06 prot_O08586 => phosphatidylinositol-3,5-bisphosphate + Pi  (cytosol)
   Genes: Pten

233. (No2)
   5.2214e-06 prot_P70181 + pmet_MA-R06592 => ADP + H+ + phosphatidylinositol-3,4,5-trisphosphate  (cytosol)
   Genes: Pip5k1b

234. (No3)
   5.2214e-06 prot_O70161 + pmet_MA-R06592 => ADP + H+ + phosphatidylinositol-3,4,5-trisphosphate  (cytosol)
   Genes: Pip5k1c

235. (No4)
   5.2214e-06 prot_Q6U7H8 + pmet_MA-R06592 => ADP + H+ + phosphatidylinositol-3,4,5-trisphosphate  (cytosol)
   Genes: Pip5kl1

236. (No2)
   0.00023148 prot_Q8BG15 + pmet_MA-R06557 => 1-phosphatidyl-1D-myo-inositol-3,4-bisphosphate + Pi  (cytosol)
   Genes: Ctdspl2

237. (No3)
   0.00023148 prot_Q6NXK5 + pmet_MA-R06557 => 1-phosphatidyl-1D-myo-inositol-3,4-bisphosphate + Pi  (cytosol)
   Genes: Dusp11

238. (No4)
   0.00023148 prot_Q91WF7 + pmet_MA-R06557 => 1-phosphatidyl-1D-myo-inositol-3,4-bisphosphate + Pi  (cytosol)
   Genes: Fig4

239. (No5)
   0.0005787 prot_Q8CDA1 + pmet_MA-R06557 => 1-phosphatidyl-1D-myo-inositol-3,4-bisphosphate + Pi  (cytosol)
   Genes: Inpp5f

240. (No6)
   0.00023148 prot_Q6P549 + pmet_MA-R06557 => 1-phosphatidyl-1D-myo-inositol-3,4-bisphosphate + Pi  (cytosol)
   Genes: Inppl1

241. (No7)
   1.0767e-06 prot_Q9D967 + pmet_MA-R06557 => 1-phosphatidyl-1D-myo-inositol-3,4-bisphosphate + Pi  (cytosol)
   Genes: Mdp1

242. (No8)
   0.00023148 prot_Q9Z2C4 + pmet_MA-R06557 => 1-phosphatidyl-1D-myo-inositol-3,4-bisphosphate + Pi  (cytosol)
   Genes: Mtmr1

243. (No9)
   0.00023148 prot_Q8VEL2 + pmet_MA-R06557 => 1-phosphatidyl-1D-myo-inositol-3,4-bisphosphate + Pi  (cytosol)
   Genes: Mtmr14

244. (No10)
   0.00023148 prot_Q9Z2D1 + pmet_MA-R06557 => 1-phosphatidyl-1D-myo-inositol-3,4-bisphosphate + Pi  (cytosol)
   Genes: Mtmr2

245. (No11)
   0.00023148 prot_Q8VE11 + pmet_MA-R06557 => 1-phosphatidyl-1D-myo-inositol-3,4-bisphosphate + Pi  (cytosol)
   Genes: Mtmr6

246. (No12)
   0.00023148 prot_Q9Z2C9 + pmet_MA-R06557 => 1-phosphatidyl-1D-myo-inositol-3,4-bisphosphate + Pi  (cytosol)
   Genes: Mtmr7

247. (No13)
   0.00023148 prot_Q9JM14 + pmet_MA-R06557 => 1-phosphatidyl-1D-myo-inositol-3,4-bisphosphate + Pi  (cytosol)
   Genes: Nt5c

248. (No14)
   0.00023148 prot_Q3UHB1 + pmet_MA-R06557 => 1-phosphatidyl-1D-myo-inositol-3,4-bisphosphate + Pi  (cytosol)
   Genes: Nt5dc3

249. (No15)
   0.00023148 prot_Q8VCE6 + pmet_MA-R06557 => 1-phosphatidyl-1D-myo-inositol-3,4-bisphosphate + Pi  (cytosol)
   Genes: Nt5m

250. (No16)
   8.3417e-09 prot_Q9DAK9 + pmet_MA-R06557 => 1-phosphatidyl-1D-myo-inositol-3,4-bisphosphate + Pi  (cytosol)
   Genes: Phpt1

251. (No17)
   0.00023148 prot_Q9D4F2 + pmet_MA-R06557 => 1-phosphatidyl-1D-myo-inositol-3,4-bisphosphate + Pi  (cytosol)
   Genes: Plpp6

252. (No18)
   1.0767e-06 prot_Q91WB2 + pmet_MA-R06557 => 1-phosphatidyl-1D-myo-inositol-3,4-bisphosphate + Pi  (cytosol)
   Genes: Plpp7

253. (No19)
   0.00023148 prot_Q8BJ52 + pmet_MA-R06557 => 1-phosphatidyl-1D-myo-inositol-3,4-bisphosphate + Pi  (cytosol)
   Genes: Plppr5

254. (No20)
   1.0767e-06 prot_Q9DC61 + pmet_MA-R06557 => 1-phosphatidyl-1D-myo-inositol-3,4-bisphosphate + Pi  (cytosol)
   Genes: Pmpca

255. (No21)
   0.00023148 prot_Q6NZK8 + pmet_MA-R06557 => 1-phosphatidyl-1D-myo-inositol-3,4-bisphosphate + Pi  (cytosol)
   Genes: Ptpdc1

256. (No22)
   1.0767e-06 prot_P0C5E4 + pmet_MA-R06557 => 1-phosphatidyl-1D-myo-inositol-3,4-bisphosphate + Pi  (cytosol)
   Genes: Ptprq

257. (No23)
   0.00023148 prot_Q9EP69 + pmet_MA-R06557 => 1-phosphatidyl-1D-myo-inositol-3,4-bisphosphate + Pi  (cytosol)
   Genes: Sacm1l

258. (No24)
   0.00023148 prot_Q9JI99 + pmet_MA-R06557 => 1-phosphatidyl-1D-myo-inositol-3,4-bisphosphate + Pi  (cytosol)
   Genes: Sgpp1

259. (No25)
   0.00023148 prot_Q810K3 + pmet_MA-R06557 => 1-phosphatidyl-1D-myo-inositol-3,4-bisphosphate + Pi  (cytosol)
   Genes: Sgpp2

260. (No26)
   1.0767e-06 prot_Q8CGB6 + pmet_MA-R06557 => 1-phosphatidyl-1D-myo-inositol-3,4-bisphosphate + Pi  (cytosol)
   Genes: Tns2

261. (No2)
   pmet_MA-R06555 + 5.2214e-06 prot_Q8BTI9 => ADP + H+ + phosphatidylinositol-3,4,5-trisphosphate  (cytosol)
   Genes: Pik3cb

262. (No3)
   pmet_MA-R06555 + 5.2214e-06 prot_O35904 => ADP + H+ + phosphatidylinositol-3,4,5-trisphosphate  (cytosol)
   Genes: Pik3cd

263. (No4)
   pmet_MA-R06555 + 5.2214e-06 prot_Q9JHG7 => ADP + H+ + phosphatidylinositol-3,4,5-trisphosphate  (cytosol)
   Genes: Pik3cg

264. (No5)
   pmet_MA-R06555 + 5.2214e-06 prot_O08908 => ADP + H+ + phosphatidylinositol-3,4,5-trisphosphate  (cytosol)
   Genes: Pik3r2

265. (No6)
   pmet_MA-R06555 + 5.2214e-06 prot_Q64143 => ADP + H+ + phosphatidylinositol-3,4,5-trisphosphate  (cytosol)
   Genes: Pik3r3

266. (No7)
   5.2214e-06 prot_Q5SW28 + pmet_MA-R06555 => ADP + H+ + phosphatidylinositol-3,4,5-trisphosphate  (cytosol)
   Genes: Pik3r5

267. (No8)
   pmet_MA-R06555 + 5.2214e-06 prot_Q3U6Q4 => ADP + H+ + phosphatidylinositol-3,4,5-trisphosphate  (cytosol)
   Genes: Pik3r6

268. (No9)
   pmet_MA-R06555 + 5.2214e-06 prot_P26450 + 5.2214e-06 prot_P42337 => ADP + H+ + phosphatidylinositol-3,4,5-trisphosphate  (cytosol)
   Genes: Pik3ca and Pik3r1

269. (arm)
   H2O + phosphatidylinositol-4,5-bisphosphate => pmet_MA-R06559  (cytosol)
   Genes: Plcb1 or Plcb2 or Plcb3 or Plcb4 or Plcd1 or Plcd3 or Plcd4 or Plce1 or Plcg1 or Plcg2 or Plch1 or Plch2 or Plcl1 or Plcl2 or Plcxd2 or Plcz1

270. (No1)
   2.9551e-07 prot_Q9Z1B3 + pmet_MA-R06559 => 1,2-diacylglycerol-LD-PI pool + D-myo-inositol-1,4,5-trisphosphate + H+  (cytosol)
   Genes: Plcb1

271. (No2)
   2.9551e-07 prot_A3KGF7 + pmet_MA-R06559 => 1,2-diacylglycerol-LD-PI pool + D-myo-inositol-1,4,5-trisphosphate + H+  (cytosol)
   Genes: Plcb2

272. (No3)
   2.9551e-07 prot_P51432 + pmet_MA-R06559 => 1,2-diacylglycerol-LD-PI pool + D-myo-inositol-1,4,5-trisphosphate + H+  (cytosol)
   Genes: Plcb3

273. (No4)
   2.9551e-07 prot_Q8R3B1 + pmet_MA-R06559 => 1,2-diacylglycerol-LD-PI pool + D-myo-inositol-1,4,5-trisphosphate + H+  (cytosol)
   Genes: Plcd1

274. (No5)
   2.9551e-07 prot_Q8K2J0 + pmet_MA-R06559 => 1,2-diacylglycerol-LD-PI pool + D-myo-inositol-1,4,5-trisphosphate + H+  (cytosol)
   Genes: Plcd3

275. (No6)
   2.9551e-07 prot_Q8K3R3 + pmet_MA-R06559 => 1,2-diacylglycerol-LD-PI pool + D-myo-inositol-1,4,5-trisphosphate + H+  (cytosol)
   Genes: Plcd4

276. (No7)
   2.9551e-07 prot_Q8K4S1 + pmet_MA-R06559 => 1,2-diacylglycerol-LD-PI pool + D-myo-inositol-1,4,5-trisphosphate + H+  (cytosol)
   Genes: Plce1

277. (No8)
   2.9551e-07 prot_Q62077 + pmet_MA-R06559 => 1,2-diacylglycerol-LD-PI pool + D-myo-inositol-1,4,5-trisphosphate + H+  (cytosol)
   Genes: Plcg1

278. (No9)
   2.9551e-07 prot_Q8CIH5 + pmet_MA-R06559 => 1,2-diacylglycerol-LD-PI pool + D-myo-inositol-1,4,5-trisphosphate + H+  (cytosol)
   Genes: Plcg2

279. (No10)
   2.9551e-07 prot_Q4KWH5 + pmet_MA-R06559 => 1,2-diacylglycerol-LD-PI pool + D-myo-inositol-1,4,5-trisphosphate + H+  (cytosol)
   Genes: Plch1

280. (No11)
   2.9551e-07 prot_A2AP18 + pmet_MA-R06559 => 1,2-diacylglycerol-LD-PI pool + D-myo-inositol-1,4,5-trisphosphate + H+  (cytosol)
   Genes: Plch2

281. (No12)
   2.9551e-07 prot_Q3USB7 + pmet_MA-R06559 => 1,2-diacylglycerol-LD-PI pool + D-myo-inositol-1,4,5-trisphosphate + H+  (cytosol)
   Genes: Plcl1

282. (No13)
   2.9551e-07 prot_Q8K394 + pmet_MA-R06559 => 1,2-diacylglycerol-LD-PI pool + D-myo-inositol-1,4,5-trisphosphate + H+  (cytosol)
   Genes: Plcl2

283. (No14)
   2.9551e-07 prot_B2RXA1 + pmet_MA-R06559 => 1,2-diacylglycerol-LD-PI pool + D-myo-inositol-1,4,5-trisphosphate + H+  (cytosol)
   Genes: Plcxd2

284. (No15)
   2.9551e-07 prot_Q8K4D7 + pmet_MA-R06559 => 1,2-diacylglycerol-LD-PI pool + D-myo-inositol-1,4,5-trisphosphate + H+  (cytosol)
   Genes: Plcz1

285. (No2)
   5.2214e-06 prot_P70181 + pmet_MA-R06595 => ADP + H+ + phosphatidylinositol-3,4,5-trisphosphate  (cytosol)
   Genes: Pip5k1b

286. (No3)
   5.2214e-06 prot_O70161 + pmet_MA-R06595 => ADP + H+ + phosphatidylinositol-3,4,5-trisphosphate  (cytosol)
   Genes: Pip5k1c

287. (No4)
   5.2214e-06 prot_Q6U7H8 + pmet_MA-R06595 => ADP + H+ + phosphatidylinositol-3,4,5-trisphosphate  (cytosol)
   Genes: Pip5kl1

288. (No2)
   pmet_MA-R06553 + 0.00023148 prot_Q9CZX7 => 1-phosphatidyl-1D-myo-inositol-5-phosphate + Pi  (cytosol)
   Genes: Pip4p2

289. (No2)
   pmet_MA-R06551 + 5.2214e-06 prot_P70181 => ADP + H+ + phosphatidylinositol-4,5-bisphosphate  (cytosol)
   Genes: Pip5k1b

290. (No3)
   pmet_MA-R06551 + 5.2214e-06 prot_O70161 => ADP + H+ + phosphatidylinositol-4,5-bisphosphate  (cytosol)
   Genes: Pip5k1c

291. (No4)
   pmet_MA-R06551 + 5.2214e-06 prot_Q6U7H8 => ADP + H+ + phosphatidylinositol-4,5-bisphosphate  (cytosol)
   Genes: Pip5kl1

292. (arm)
   1-phosphatidyl-1D-myo-inositol-4-phosphate + H2O => pmet_MA-R08822  (cytosol)
   Genes: Plcb1 or Plcb2 or Plcb3 or Plcb4 or Plcd1 or Plcd3 or Plcd4 or Plce1 or Plcg1 or Plcg2 or Plch1 or Plch2 or Plcl1 or Plcl2 or Plcxd2 or Plcz1

293. (No1)
   2.9551e-07 prot_Q9Z1B3 + pmet_MA-R08822 => 1,2-diacylglycerol-LD-PI pool + 1D-myo-inositol-1,4-bisphosphate + H+  (cytosol)
   Genes: Plcb1

294. (No2)
   2.9551e-07 prot_A3KGF7 + pmet_MA-R08822 => 1,2-diacylglycerol-LD-PI pool + 1D-myo-inositol-1,4-bisphosphate + H+  (cytosol)
   Genes: Plcb2

295. (No3)
   2.9551e-07 prot_P51432 + pmet_MA-R08822 => 1,2-diacylglycerol-LD-PI pool + 1D-myo-inositol-1,4-bisphosphate + H+  (cytosol)
   Genes: Plcb3

296. (No4)
   2.9551e-07 prot_Q8R3B1 + pmet_MA-R08822 => 1,2-diacylglycerol-LD-PI pool + 1D-myo-inositol-1,4-bisphosphate + H+  (cytosol)
   Genes: Plcd1

297. (No5)
   2.9551e-07 prot_Q8K2J0 + pmet_MA-R08822 => 1,2-diacylglycerol-LD-PI pool + 1D-myo-inositol-1,4-bisphosphate + H+  (cytosol)
   Genes: Plcd3

298. (No6)
   2.9551e-07 prot_Q8K3R3 + pmet_MA-R08822 => 1,2-diacylglycerol-LD-PI pool + 1D-myo-inositol-1,4-bisphosphate + H+  (cytosol)
   Genes: Plcd4

299. (No7)
   2.9551e-07 prot_Q8K4S1 + pmet_MA-R08822 => 1,2-diacylglycerol-LD-PI pool + 1D-myo-inositol-1,4-bisphosphate + H+  (cytosol)
   Genes: Plce1

300. (No8)
   2.9551e-07 prot_Q62077 + pmet_MA-R08822 => 1,2-diacylglycerol-LD-PI pool + 1D-myo-inositol-1,4-bisphosphate + H+  (cytosol)
   Genes: Plcg1

301. (No9)
   2.9551e-07 prot_Q8CIH5 + pmet_MA-R08822 => 1,2-diacylglycerol-LD-PI pool + 1D-myo-inositol-1,4-bisphosphate + H+  (cytosol)
   Genes: Plcg2

302. (No10)
   2.9551e-07 prot_Q4KWH5 + pmet_MA-R08822 => 1,2-diacylglycerol-LD-PI pool + 1D-myo-inositol-1,4-bisphosphate + H+  (cytosol)
   Genes: Plch1

303. (No11)
   2.9551e-07 prot_A2AP18 + pmet_MA-R08822 => 1,2-diacylglycerol-LD-PI pool + 1D-myo-inositol-1,4-bisphosphate + H+  (cytosol)
   Genes: Plch2

304. (No12)
   2.9551e-07 prot_Q3USB7 + pmet_MA-R08822 => 1,2-diacylglycerol-LD-PI pool + 1D-myo-inositol-1,4-bisphosphate + H+  (cytosol)
   Genes: Plcl1

305. (No13)
   2.9551e-07 prot_Q8K394 + pmet_MA-R08822 => 1,2-diacylglycerol-LD-PI pool + 1D-myo-inositol-1,4-bisphosphate + H+  (cytosol)
   Genes: Plcl2

306. (No14)
   2.9551e-07 prot_B2RXA1 + pmet_MA-R08822 => 1,2-diacylglycerol-LD-PI pool + 1D-myo-inositol-1,4-bisphosphate + H+  (cytosol)
   Genes: Plcxd2

307. (No15)
   2.9551e-07 prot_Q8K4D7 + pmet_MA-R08822 => 1,2-diacylglycerol-LD-PI pool + 1D-myo-inositol-1,4-bisphosphate + H+  (cytosol)
   Genes: Plcz1

308. (No2)
   5.2214e-06 prot_P70181 + pmet_MA-R08813 => 1-phosphatidyl-1D-myo-inositol-3,4-bisphosphate + ADP + H+  (cytosol)
   Genes: Pip5k1b

309. (No3)
   5.2214e-06 prot_O70161 + pmet_MA-R08813 => 1-phosphatidyl-1D-myo-inositol-3,4-bisphosphate + ADP + H+  (cytosol)
   Genes: Pip5k1c

310. (No4)
   5.2214e-06 prot_Q6U7H8 + pmet_MA-R08813 => 1-phosphatidyl-1D-myo-inositol-3,4-bisphosphate + ADP + H+  (cytosol)
   Genes: Pip5kl1

311. (arm)
   1-phosphatidyl-1D-myo-inositol-3-phosphate + ATP => pmet_MA-R08815  (cytosol)
   Genes: Pip5k1a or Pip5k1b or Pip5k1c or Pip5kl1

312. (No1)
   5.2214e-06 prot_P70182 + pmet_MA-R08815 => ADP + H+ + phosphatidylinositol-3,5-bisphosphate  (cytosol)
   Genes: Pip5k1a

313. (No2)
   5.2214e-06 prot_P70181 + pmet_MA-R08815 => ADP + H+ + phosphatidylinositol-3,5-bisphosphate  (cytosol)
   Genes: Pip5k1b

314. (No3)
   5.2214e-06 prot_O70161 + pmet_MA-R08815 => ADP + H+ + phosphatidylinositol-3,5-bisphosphate  (cytosol)
   Genes: Pip5k1c

315. (No4)
   5.2214e-06 prot_Q6U7H8 + pmet_MA-R08815 => ADP + H+ + phosphatidylinositol-3,5-bisphosphate  (cytosol)
   Genes: Pip5kl1

316. (No2)
   pmet_MA-R06545 + 0.00023148 prot_Q8BG15 => 1-phosphatidyl-1D-myo-inositol-3-phosphate + Pi  (cytosol)
   Genes: Ctdspl2

317. (No3)
   0.00023148 prot_Q6NXK5 + pmet_MA-R06545 => 1-phosphatidyl-1D-myo-inositol-3-phosphate + Pi  (cytosol)
   Genes: Dusp11

318. (No4)
   pmet_MA-R06545 + 0.00023148 prot_Q91WF7 => 1-phosphatidyl-1D-myo-inositol-3-phosphate + Pi  (cytosol)
   Genes: Fig4

319. (No5)
   pmet_MA-R06545 + 0.0005787 prot_Q8CDA1 => 1-phosphatidyl-1D-myo-inositol-3-phosphate + Pi  (cytosol)
   Genes: Inpp5f

320. (No6)
   pmet_MA-R06545 + 0.00023148 prot_Q6P549 => 1-phosphatidyl-1D-myo-inositol-3-phosphate + Pi  (cytosol)
   Genes: Inppl1

321. (No7)
   pmet_MA-R06545 + 1.0767e-06 prot_Q9D967 => 1-phosphatidyl-1D-myo-inositol-3-phosphate + Pi  (cytosol)
   Genes: Mdp1

322. (No8)
   pmet_MA-R06545 + 0.00023148 prot_Q9Z2C4 => 1-phosphatidyl-1D-myo-inositol-3-phosphate + Pi  (cytosol)
   Genes: Mtmr1

323. (No9)
   pmet_MA-R06545 + 0.00023148 prot_Q8VEL2 => 1-phosphatidyl-1D-myo-inositol-3-phosphate + Pi  (cytosol)
   Genes: Mtmr14

324. (No10)
   pmet_MA-R06545 + 0.00023148 prot_Q9Z2D1 => 1-phosphatidyl-1D-myo-inositol-3-phosphate + Pi  (cytosol)
   Genes: Mtmr2

325. (No11)
   pmet_MA-R06545 + 0.00023148 prot_Q8VE11 => 1-phosphatidyl-1D-myo-inositol-3-phosphate + Pi  (cytosol)
   Genes: Mtmr6

326. (No12)
   pmet_MA-R06545 + 0.00023148 prot_Q9Z2C9 => 1-phosphatidyl-1D-myo-inositol-3-phosphate + Pi  (cytosol)
   Genes: Mtmr7

327. (No13)
   0.00023148 prot_Q9JM14 + pmet_MA-R06545 => 1-phosphatidyl-1D-myo-inositol-3-phosphate + Pi  (cytosol)
   Genes: Nt5c

328. (No14)
   pmet_MA-R06545 + 0.00023148 prot_Q3UHB1 => 1-phosphatidyl-1D-myo-inositol-3-phosphate + Pi  (cytosol)
   Genes: Nt5dc3

329. (No15)
   0.00023148 prot_Q8VCE6 + pmet_MA-R06545 => 1-phosphatidyl-1D-myo-inositol-3-phosphate + Pi  (cytosol)
   Genes: Nt5m

330. (No16)
   pmet_MA-R06545 + 8.3417e-09 prot_Q9DAK9 => 1-phosphatidyl-1D-myo-inositol-3-phosphate + Pi  (cytosol)
   Genes: Phpt1

331. (No17)
   pmet_MA-R06545 + 0.00023148 prot_Q9D4F2 => 1-phosphatidyl-1D-myo-inositol-3-phosphate + Pi  (cytosol)
   Genes: Plpp6

332. (No18)
   pmet_MA-R06545 + 1.0767e-06 prot_Q91WB2 => 1-phosphatidyl-1D-myo-inositol-3-phosphate + Pi  (cytosol)
   Genes: Plpp7

333. (No19)
   pmet_MA-R06545 + 0.00023148 prot_Q8BJ52 => 1-phosphatidyl-1D-myo-inositol-3-phosphate + Pi  (cytosol)
   Genes: Plppr5

334. (No20)
   pmet_MA-R06545 + 1.0767e-06 prot_Q9DC61 => 1-phosphatidyl-1D-myo-inositol-3-phosphate + Pi  (cytosol)
   Genes: Pmpca

335. (No21)
   0.00023148 prot_Q6NZK8 + pmet_MA-R06545 => 1-phosphatidyl-1D-myo-inositol-3-phosphate + Pi  (cytosol)
   Genes: Ptpdc1

336. (No22)
   pmet_MA-R06545 + 1.0767e-06 prot_P0C5E4 => 1-phosphatidyl-1D-myo-inositol-3-phosphate + Pi  (cytosol)
   Genes: Ptprq

337. (No23)
   pmet_MA-R06545 + 0.00023148 prot_Q9EP69 => 1-phosphatidyl-1D-myo-inositol-3-phosphate + Pi  (cytosol)
   Genes: Sacm1l

338. (No24)
   0.00023148 prot_Q9JI99 + pmet_MA-R06545 => 1-phosphatidyl-1D-myo-inositol-3-phosphate + Pi  (cytosol)
   Genes: Sgpp1

339. (No25)
   pmet_MA-R06545 + 0.00023148 prot_Q810K3 => 1-phosphatidyl-1D-myo-inositol-3-phosphate + Pi  (cytosol)
   Genes: Sgpp2

340. (No26)
   pmet_MA-R06545 + 1.0767e-06 prot_Q8CGB6 => 1-phosphatidyl-1D-myo-inositol-3-phosphate + Pi  (cytosol)
   Genes: Tns2

341. (No2)
   pmet_MA-R06549 + 0.00023148 prot_Q6P1Y8 => 1-phosphatidyl-1D-myo-inositol-3-phosphate + Pi  (cytosol)
   Genes: Inpp4b

342. (No2)
   pmet_MA-R06548 + 5.2214e-06 prot_Q5SW28 => 1-phosphatidyl-1D-myo-inositol-3,4-bisphosphate + ADP + H+  (cytosol)
   Genes: Pik3r5

343. (No3)
   pmet_MA-R06548 + 5.2214e-06 prot_Q61194 => 1-phosphatidyl-1D-myo-inositol-3,4-bisphosphate + ADP + H+  (cytosol)
   Genes: Pik3c2a

344. (No2)
   pmet_MA-R06552 + 0.00023148 prot_Q9JII1 => 1-phosphatidyl-1D-myo-inositol-4-phosphate + Pi  (cytosol)
   Genes: Inpp5e

345. (No3)
   pmet_MA-R06552 + 8.1699e-07 prot_Q6NVF0 => 1-phosphatidyl-1D-myo-inositol-4-phosphate + Pi  (cytosol)
   Genes: Ocrl

346. (No4)
   pmet_MA-R06552 + 0.00023148 prot_Q8CHC4 => 1-phosphatidyl-1D-myo-inositol-4-phosphate + Pi  (cytosol)
   Genes: Synj1

347. (No5)
   pmet_MA-R06552 + 0.00023148 prot_Q9D2G5 => 1-phosphatidyl-1D-myo-inositol-4-phosphate + Pi  (cytosol)
   Genes: Synj2

348. (No2)
   pmet_MA-R06554 + 0.026455 prot_Q80XI4 => ADP + H+ + phosphatidylinositol-4,5-bisphosphate  (cytosol)
   Genes: Pip4k2b

349. (No3)
   pmet_MA-R06554 + 0.026455 prot_Q91XU3 => ADP + H+ + phosphatidylinositol-4,5-bisphosphate  (cytosol)
   Genes: Pip4k2c

350. (No2)
   5.2214e-06 prot_P70181 + pmet_MA-R06579 => 1-phosphatidyl-1D-myo-inositol-5-phosphate + ADP + H+  (cytosol)
   Genes: Pip5k1b

351. (No3)
   5.2214e-06 prot_O70161 + pmet_MA-R06579 => 1-phosphatidyl-1D-myo-inositol-5-phosphate + ADP + H+  (cytosol)
   Genes: Pip5k1c

352. (No4)
   5.2214e-06 prot_Q6U7H8 + pmet_MA-R06579 => 1-phosphatidyl-1D-myo-inositol-5-phosphate + ADP + H+  (cytosol)
   Genes: Pip5kl1

353. (No2)
   0.00023148 prot_Q6NXK5 + pmet_MA-R06547 => PI pool + Pi  (cytosol)
   Genes: Dusp11

354. (No3)
   0.00023148 prot_Q91WF7 + pmet_MA-R06547 => PI pool + Pi  (cytosol)
   Genes: Fig4

355. (No4)
   0.0005787 prot_Q8CDA1 + pmet_MA-R06547 => PI pool + Pi  (cytosol)
   Genes: Inpp5f

356. (No5)
   0.00023148 prot_Q6P549 + pmet_MA-R06547 => PI pool + Pi  (cytosol)
   Genes: Inppl1

357. (No6)
   1.0767e-06 prot_Q9D967 + pmet_MA-R06547 => PI pool + Pi  (cytosol)
   Genes: Mdp1

358. (No7)
   0.00023148 prot_Q9Z2C4 + pmet_MA-R06547 => PI pool + Pi  (cytosol)
   Genes: Mtmr1

359. (No8)
   0.00023148 prot_Q8VEL2 + pmet_MA-R06547 => PI pool + Pi  (cytosol)
   Genes: Mtmr14

360. (No9)
   0.00023148 prot_Q9Z2D1 + pmet_MA-R06547 => PI pool + Pi  (cytosol)
   Genes: Mtmr2

361. (No10)
   0.00023148 prot_Q8VE11 + pmet_MA-R06547 => PI pool + Pi  (cytosol)
   Genes: Mtmr6

362. (No11)
   0.00023148 prot_Q9Z2C9 + pmet_MA-R06547 => PI pool + Pi  (cytosol)
   Genes: Mtmr7

363. (No12)
   0.00023148 prot_Q9JM14 + pmet_MA-R06547 => PI pool + Pi  (cytosol)
   Genes: Nt5c

364. (No13)
   0.00023148 prot_Q3UHB1 + pmet_MA-R06547 => PI pool + Pi  (cytosol)
   Genes: Nt5dc3

365. (No14)
   0.00023148 prot_Q8VCE6 + pmet_MA-R06547 => PI pool + Pi  (cytosol)
   Genes: Nt5m

366. (No15)
   8.3417e-09 prot_Q9DAK9 + pmet_MA-R06547 => PI pool + Pi  (cytosol)
   Genes: Phpt1

367. (No16)
   0.00023148 prot_Q9D4F2 + pmet_MA-R06547 => PI pool + Pi  (cytosol)
   Genes: Plpp6

368. (No17)
   1.0767e-06 prot_Q91WB2 + pmet_MA-R06547 => PI pool + Pi  (cytosol)
   Genes: Plpp7

369. (No18)
   0.00023148 prot_Q8BJ52 + pmet_MA-R06547 => PI pool + Pi  (cytosol)
   Genes: Plppr5

370. (No19)
   1.0767e-06 prot_Q9DC61 + pmet_MA-R06547 => PI pool + Pi  (cytosol)
   Genes: Pmpca

371. (No20)
   0.00023148 prot_Q6NZK8 + pmet_MA-R06547 => PI pool + Pi  (cytosol)
   Genes: Ptpdc1

372. (No21)
   1.0767e-06 prot_P0C5E4 + pmet_MA-R06547 => PI pool + Pi  (cytosol)
   Genes: Ptprq

373. (No22)
   0.00023148 prot_Q9EP69 + pmet_MA-R06547 => PI pool + Pi  (cytosol)
   Genes: Sacm1l

374. (No23)
   0.00023148 prot_Q9JI99 + pmet_MA-R06547 => PI pool + Pi  (cytosol)
   Genes: Sgpp1

375. (No24)
   0.00023148 prot_Q810K3 + pmet_MA-R06547 => PI pool + Pi  (cytosol)
   Genes: Sgpp2

376. (No25)
   1.0767e-06 prot_Q8CGB6 + pmet_MA-R06547 => PI pool + Pi  (cytosol)
   Genes: Tns2

377. (No2)
   pmet_MA-R06546 + 5.2214e-06 prot_Q8CBQ5 => 1-phosphatidyl-1D-myo-inositol-4-phosphate + ADP + H+  (cytosol)
   Genes: Pi4k2b

378. (No3)
   pmet_MA-R06546 + 5.2214e-06 prot_E9Q3L2 => 1-phosphatidyl-1D-myo-inositol-4-phosphate + ADP + H+  (cytosol)
   Genes: Pi4ka

379. (No4)
   pmet_MA-R06546 + 5.2214e-06 prot_Q8BKC8 => 1-phosphatidyl-1D-myo-inositol-4-phosphate + ADP + H+  (cytosol)
   Genes: Pi4kb

380. (No2)
   pmet_MA-R06543 + 0.00023148 prot_Q80TA6 => PI pool + Pi  (cytosol)
   Genes: Mtmr12

381. (arm)
   ATP + PI pool => pmet_MA-R06580  (Golgi apparatus)
   Genes: Pip5k1a or Pip5k1b or Pip5k1c or Pip5kl1

382. (No1)
   5.2214e-06 prot_P70182 [cytosol] + pmet_MA-R06580 [Golgi apparatus] => 1-phosphatidyl-1D-myo-inositol-5-phosphate [Golgi apparatus] + ADP [Golgi apparatus] + H+ [Golgi apparatus]
   Genes: Pip5k1a

383. (No1)
   1-phosphatidyl-1D-myo-inositol-5-phosphate [Golgi apparatus] + H2O [Golgi apparatus] + 1.0767e-06 prot_O08586 [cytosol] => PI pool [Golgi apparatus] + Pi [Golgi apparatus]
   Genes: Pten

384. (No1)
   1-phosphatidyl-1D-myo-inositol-5-phosphate [Golgi apparatus] + ATP [Golgi apparatus] + 5.2214e-06 prot_Q6PF93 [cytosol] => 1-phosphatidyl-myo-inositol-3,5-bisphosphate [Golgi apparatus] + ADP [Golgi apparatus] + H+ [Golgi apparatus]
   Genes: Pik3c3

385. (No2)
   5.2214e-06 prot_P70181 [cytosol] + pmet_MA-R06580 [Golgi apparatus] => 1-phosphatidyl-1D-myo-inositol-5-phosphate [Golgi apparatus] + ADP [Golgi apparatus] + H+ [Golgi apparatus]
   Genes: Pip5k1b

386. (No3)
   5.2214e-06 prot_O70161 [cytosol] + pmet_MA-R06580 [Golgi apparatus] => 1-phosphatidyl-1D-myo-inositol-5-phosphate [Golgi apparatus] + ADP [Golgi apparatus] + H+ [Golgi apparatus]
   Genes: Pip5k1c

387. (No4)
   5.2214e-06 prot_Q6U7H8 [cytosol] + pmet_MA-R06580 [Golgi apparatus] => 1-phosphatidyl-1D-myo-inositol-5-phosphate [Golgi apparatus] + ADP [Golgi apparatus] + H+ [Golgi apparatus]
   Genes: Pip5kl1

388. (arm)
   ATP + PI pool => pmet_MA-R06581  (endoplasmic reticulum)
   Genes: Pip5k1a or Pip5k1b or Pip5k1c or Pip5kl1

389. (No1)
   5.2214e-06 prot_P70182 [cytosol] + pmet_MA-R06581 [endoplasmic reticulum] => 1-phosphatidyl-1D-myo-inositol-5-phosphate [endoplasmic reticulum] + ADP [endoplasmic reticulum] + H+ [endoplasmic reticulum]
   Genes: Pip5k1a

390. (No1)
   1-phosphatidyl-1D-myo-inositol-5-phosphate [endoplasmic reticulum] + H2O [endoplasmic reticulum] + 1.0767e-06 prot_O08586 [cytosol] => PI pool [endoplasmic reticulum] + Pi [endoplasmic reticulum]
   Genes: Pten

391. (arm)
   ATP + PI pool => pmet_MA-R08827  (endoplasmic reticulum)
   Genes: Pik3c2g or (Pik3c2a and Pik3c2b)

392. (No1)
   5.2214e-06 prot_O70167 [cytosol] + pmet_MA-R08827 [endoplasmic reticulum] => 1-phosphatidyl-1D-myo-inositol-3-phosphate [endoplasmic reticulum] + ADP [endoplasmic reticulum] + H+ [endoplasmic reticulum]
   Genes: Pik3c2g

393. (No2)
   5.2214e-06 prot_Q61194 [cytosol] + pmet_MA-R08827 [endoplasmic reticulum] => 1-phosphatidyl-1D-myo-inositol-3-phosphate [endoplasmic reticulum] + ADP [endoplasmic reticulum] + H+ [endoplasmic reticulum]
   Genes: Pik3c2a

394. (No1)
   1-phosphatidyl-1D-myo-inositol-5-phosphate [endoplasmic reticulum] + ATP [endoplasmic reticulum] + 5.2214e-06 prot_Q6PF93 [cytosol] => 1-phosphatidyl-myo-inositol-3,5-bisphosphate [endoplasmic reticulum] + ADP [endoplasmic reticulum] + H+ [endoplasmic reticulum]
   Genes: Pik3c3

395. (arm)
   1-phosphatidyl-1D-myo-inositol-5-phosphate + ATP => pmet_MA-R08825  (endoplasmic reticulum)
   Genes: Pik3c2g or (Pik3c2a and Pik3c2b)

396. (No1)
   5.2214e-06 prot_O70167 [cytosol] + pmet_MA-R08825 [endoplasmic reticulum] => ADP [endoplasmic reticulum] + H+ [endoplasmic reticulum] + phosphatidylinositol-3,5-bisphosphate [endoplasmic reticulum]
   Genes: Pik3c2g

397. (No2)
   5.2214e-06 prot_Q61194 [cytosol] + pmet_MA-R08825 [endoplasmic reticulum] => ADP [endoplasmic reticulum] + H+ [endoplasmic reticulum] + phosphatidylinositol-3,5-bisphosphate [endoplasmic reticulum]
   Genes: Pik3c2a

398. (No2)
   5.2214e-06 prot_P70181 [cytosol] + pmet_MA-R06581 [endoplasmic reticulum] => 1-phosphatidyl-1D-myo-inositol-5-phosphate [endoplasmic reticulum] + ADP [endoplasmic reticulum] + H+ [endoplasmic reticulum]
   Genes: Pip5k1b

399. (No3)
   5.2214e-06 prot_O70161 [cytosol] + pmet_MA-R06581 [endoplasmic reticulum] => 1-phosphatidyl-1D-myo-inositol-5-phosphate [endoplasmic reticulum] + ADP [endoplasmic reticulum] + H+ [endoplasmic reticulum]
   Genes: Pip5k1c

400. (No4)
   5.2214e-06 prot_Q6U7H8 [cytosol] + pmet_MA-R06581 [endoplasmic reticulum] => 1-phosphatidyl-1D-myo-inositol-5-phosphate [endoplasmic reticulum] + ADP [endoplasmic reticulum] + H+ [endoplasmic reticulum]
   Genes: Pip5kl1